Folate Metabolism in Komagataella phaffii GS115
Subsystem of modelPP_Inulinase (edkerk/pcSecYeastSpecies), a genome-scale metabolic model of Komagataella phaffii GS115. It holds 4 reactions.
The model file names no subsystems; reactions are grouped by the subsystem or pathway that their identifiers have in BiGG, VMH, KEGG or MetaCyc, so a group may be only a fragment of its pathway.

- 2 H+ + 5-Formiminotetrahydrofolate <-> Ammonium + 5,10-Methenyltetrahydrofolate in the cytoplasm. formimidoyltransferase cyclodeaminase (EC 4.3.1.4), no gene assigned.
- H2O + 5,10-Methenyltetrahydrofolate -> H+ + 5-Formyltetrahydrofolate in the cytoplasm. aminomethyltransferase, no gene assigned.
- H2O + NADP + 10-Formyltetrahydrofolate -> H+ + CO2 + NADPH + Tetrahydrofolate in the cytoplasm. formyltetrahydrofolate dehydrogenase (EC 1.5.1.6), no gene assigned.
- H2O + NAD+ + Glycolaldehyde -> 2 H+ + NADH + Glycolate in the cytoplasm. glycolaldehyde dehydrogenase (EC 1.2.1.21), no gene assigned.